One subsystem of AGORA2 Campylobacter jejuni subsp jejuni PT14, a genome-scale metabolic model of Campylobacter jejuni subsp jejuni PT14, version 2.01: 3 reactions and 1 gene.

1. Glycodeoxycholate hydrolysis by bile salt hydrolase (EC 3.5.1.24), periplasmatic
   Glycodeoxycholic Acid + H2O → deoxycholic acid + Glycine + H+  (periplasm)

2. rxn03289
   3alpha,7alpha,12alpha,24-Tetrahydroxy-5beta-cholestanoyl-CoA + NAD+ ⇌ 3alpha,7alpha,12alpha-trihydroxy-24-oxo-5beta-cholestan-26-oyl-CoA(4-) + H+ + NADH  (cytosol)
   Genes: WP_002891138.1

3. Taurodeoxycholate hydrolysis by bile salt hydrolase (EC 3.5.1.24), periplasmatic
   H2O + Taurodeoxycholic acid → deoxycholic acid + Taurine  (periplasm)

Subsystem: Bile acid metabolism